Aromatic Compound degradation in an organism or community that the file does not name
Subsystem of R. opacus model A (LBLQMM/RhodococcusGSM), a genome-scale metabolic model of an organism or community that the file does not name. It holds 17 reactions and 18 genes.
The model file names no subsystems; reactions are grouped by the subsystem or pathway that their identifiers have in BiGG, VMH, KEGG or MetaCyc, so a group may be only a fragment of its pathway.

1. Benzyl alcohol dehydrogenase, EC 1.1.1.1, 1.1.1.21, 1.1.1.90
   Nicotinamide adenine dinucleotide + Benzyl alcohol ⇌ H+ + Nicotinamide adenine dinucleotide - reduced + Benzaldehyde  (cytosol)
   Genes: WP_005245621.1 or WP_025433317.1

2. Benzaldehyde dehydrogenase, EC 1.2.1.28, 1.2.1.29
   H2O + Nicotinamide adenine dinucleotide + Benzaldehyde → 2 H+ + Nicotinamide adenine dinucleotide - reduced + Benzoate  (cytosol)
   Genes: WP_005250914.1 or WP_025432003.1

3. Benzoate CoA ligase, EC 6.2.1.25
   ATP + Coenzyme A + 4 H+ + Benzoate → AMP + Diphosphate + Benzoyl-CoA  (cytosol)
   Genes: WP_025432750.1

4. Benzoylsuccinyl-CoA thiolase
   Coenzyme A + 4 H+ + O-Succinylbenzoyl-CoA ⇌ Succinyl-CoA + Benzoyl-CoA  (cytosol)
   Genes: WP_143767471.1

5. Succinyl:benzoate CoA transferase
   4 H+ + Succinyl-CoA + Benzoate ⇌ Succinate + Benzoyl-CoA  (cytosol)
   Genes: WP_025433310.1

6. Benzylsuccinate CoA-transferase, EC 2.8.3.15
   Succinyl-CoA + Benzylsuccinate ⇌ Succinate + Benzylsuccinyl-CoA  (cytosol)
   Genes: WP_025432662.1

7. Succinyl:4-hydroxybenzoate CoA transferase
   4-Hydroxybenzoate + Succinyl-CoA ⇌ Succinate + 4 hydroxybenoyl CoA  (cytosol)
   Genes: WP_025433310.1

8. 4-hydroxybenzoylCoA reducatse
   6 H+ + 4 hydroxybenoyl CoA + Ferredoxin (reduced form 4:2) → H2O + Benzoyl-CoA + Ferredoxin (oxidized form 4:2)  (cytosol)
   Genes: WP_005250106.1 and WP_025431770.1 and WP_025433439.1

9. Benzylsuccinyl-CoA dehydrogenase
   Flavin adenine dinucleotide reduced + E-Phenylitaconyl-CoA → Flavin adenine dinucleotide oxidized + Benzylsuccinyl-CoA  (cytosol)
   Genes: WP_005250197.1

10. Benzylsuccinate synthase, EC 4.1.99.11
   Fumarate + Toluene ⇌ Benzylsuccinate  (cytosol)

11. P-cresol transport vis diffusion (extra-organism to periplasm)
   P-Cresol [periplasm] ⇌ P-Cresol [extracellular space]

12. P-cresol methylhydroxylase (membrane bound, enzyme)
   H2O + P-Cresol + 2 Periplasmic cytochromes c type oxidized → 2 H+ + 4-Hydroxy-benzyl alcohol + 2 Periplasmic cytochromes c type - reduced  (periplasm)
   Genes: WP_005238365.1 and WP_005250049.1

13. P-cresol methylhydroxylase / 4-hydroxybenzyl alcohol dehydrogenase(membrane bound, enzyme)
   Menaquinone 8 [cytosol] + 4-Hydroxy-benzyl alcohol [periplasm] → Menaquinol 8 [cytosol] + 4-Hydroxybenzaldehyde [periplasm]
   Genes: WP_005238365.1 and WP_005250049.1

14. Phenylitaconyl-CoA hydratase, EC 4.2.1.-
   H2O + E-Phenylitaconyl-CoA ⇌ (Hydroxymethylphenyl)succinyl-CoA  (cytosol)
   Genes: WP_005244558.1

15. 2-[hydroxy(phenyl)methyl]-succinyl-CoA dehydrogenase
   Nicotinamide adenine dinucleotide + (Hydroxymethylphenyl)succinyl-CoA ⇌ H+ + Nicotinamide adenine dinucleotide - reduced + O-Succinylbenzoyl-CoA  (cytosol)
   Genes: WP_005239833.1 and WP_005245262.1

16. VNDH 2, EC 1.2.1.28, 1.2.1.64
   H2O + Nicotinamide adenine dinucleotide + 4-Hydroxybenzaldehyde → 4-Hydroxybenzoate + 2 H+ + Nicotinamide adenine dinucleotide - reduced  (cytosol)
   Genes: WP_025432003.1 or WP_037180246.1

17. 4-hydroxybenzoate--coenzyme A ligase, EC 6.2.1.27
   4-Hydroxybenzoate + ATP + Coenzyme A → AMP + Diphosphate + 4 hydroxybenoyl CoA  (cytosol)
   Genes: WP_025432750.1

Genes: WP_005250106.1, WP_025431770.1, WP_025433439.1, WP_025432750.1, WP_143767471.1, WP_005245621.1, WP_025433317.1, WP_005250914.1, WP_025432003.1, WP_005250197.1, WP_025432662.1, WP_005239833.1, WP_005245262.1, WP_005238365.1, WP_005250049.1, WP_005244558.1, WP_025433310.1, WP_037180246.1